One subsystem of modelColonErrors (franciscozorrilla/Chalmers-iGEM2018), a genome-scale metabolic model of an organism or community that the file does not name: 9 reactions.

- H2O + PPi -> 2 Pi in the endoplasmic reticulum. HMR_3975 (EC 3.6.1.1), no gene assigned.
- H2O + PPi -> 2 Pi in the cytosol. HMR_3977 (EC 3.6.1.1), no gene assigned.
- H2O + PPi -> 2 Pi in the peroxisome. HMR_3979 (EC 3.6.1.1), no gene assigned.
- FADH2 + ubiquinone <-> FAD + ubiquinol in the mitochondria. HMR_6911 (EC 1.5.5.1), no gene assigned.
- H2O + PPi -> 2 Pi in the mitochondria. HMR_6912 (EC 3.6.1.1), no gene assigned.
- ADP [mitochondria] + 4 H+ [cytosol] + Pi [mitochondria] -> ATP [mitochondria] + 4 H+ [mitochondria] + H2O [mitochondria]. HMR_6916 (EC 3.6.1.3, 3.6.1.5, 3.6.3.1, 3.6.3.10, 3.6.3.14, 3.6.3.9, 3.6.4.3, 3.6.4.4, 3.6.4.6, 3.6.4.12, 3.6.4.13), no gene assigned.
- 5 H+ [mitochondria] + NADH [mitochondria] + ubiquinone [mitochondria] -> 4 H+ [cytosol] + NAD+ [mitochondria] + ubiquinol [mitochondria]. HMR_6921 (EC 1.6.5.3), no gene assigned.
- 4 ferrocytochrome C [mitochondria] + 8 H+ [mitochondria] + O2 [mitochondria] -> 4 ferricytochrome C [mitochondria] + 4 H+ [cytosol] + 2 H2O [mitochondria]. HMR_6914 (EC 1.9.3.1), no gene assigned.
- 2 ferricytochrome C [mitochondria] + 2 H+ [mitochondria] + ubiquinol [mitochondria] -> 2 ferrocytochrome C [mitochondria] + 4 H+ [cytosol] + ubiquinone [mitochondria]. HMR_6918 (EC 1.10.2.2), no gene assigned.

Subsystem: Oxidative phosphorylation